One subsystem of Achromobacter xylosoxidans AC5204_G1324 (cristalzucsd/Achromobacter_xylosoxidans), a genome-scale metabolic model of Achromobacter xylosoxidans: 35 reactions and 31 genes.
The model file names no subsystems; reactions are grouped by the subsystem or pathway that their identifiers have in BiGG, VMH, KEGG or MetaCyc, so a group may be only a fragment of its pathway.

1. Adenosylmethionine decarboxylase, EC 4.1.1.50
   H+ + S-Adenosyl-L-methionine -> S-Adenosylmethioninamine + CO2  (cytoplasm)
   Genes: fig|222.462.peg.3818

2. Spermidine synthase, EC 2.5.1.16
   S-Adenosylmethioninamine + Putrescine -> H+ + 5-Methylthioadenosine + Spermidine  (cytoplasm)
   Genes: fig|222.462.peg.3813

3. Glutathionylspermidine synthetase, EC 6.3.1.8, 6.3.1.9
   Reduced glutathione + ATP + Spermidine -> H+ + ADP + Phosphate + Glutathionylspermidine  (cytoplasm)
   Genes: fig|222.462.peg.1274

4. Glutathionylspermidine amidase, EC 3.5.1.-, 3.5.1.78
   Glutathionylspermidine + H2O -> Reduced glutathione + Spermidine  (cytoplasm)
   Genes: fig|222.462.peg.1274

5. Spermidine acetyltransferase, EC 2.3.1.57
   Acetyl-CoA + Spermidine -> H+ + N1-Acetylspermidine + CoA  (cytoplasm)
   Genes: fig|222.462.peg.6570

6. Spermidine acetyltransferase (N8), EC 2.6.1.29, 2.3.1.57
   Acetyl-CoA + Spermidine -> H+ + N8-Acetylspermidine + CoA  (cytoplasm)
   Genes: fig|222.462.peg.6570

7. Aminopropylcadaverine synthase, EC 2.5.1.16
   1,5-Diaminopentane + S-Adenosylmethioninamine -> H+ + 5-Methylthioadenosine + N-3-aminopropyl-1,5-diaminopentane  (cytoplasm)
   Genes: fig|222.462.peg.3813

8. Acetylornithine deacetylase, EC 3.5.1.16, 3.5.1.14
   N2-Acetyl-L-ornithine + H2O -> Acetate + Ornithine  (cytoplasm)
   Genes: fig|222.462.peg.1768 or fig|222.462.peg.1202

9. Ornithine carbamoyltransferase, EC 2.1.3.3
   Carbamoyl phosphate + Ornithine <-> L-Citrulline + H+ + Phosphate  (cytoplasm)
   Genes: fig|222.462.peg.7282

10. Argininosuccinate synthase, EC 6.3.4.5
   L-Citrulline + L-Aspartate + ATP -> H+ + N(omega)-(L-Arginino)succinate + Diphosphate + AMP  (cytoplasm)
   Genes: fig|222.462.peg.7291

11. Argininosuccinate lyase, EC 4.3.2.1
   N(omega)-(L-Arginino)succinate <-> L-Arginine + Fumarate  (cytoplasm)
   Genes: fig|222.462.peg.6552 or fig|222.462.peg.2722

12. Arginine decarboxylase, EC 4.1.1.19
   H+ + L-Arginine -> Agmatine + CO2  (cytoplasm)
   Genes: fig|222.462.peg.2808

13. Agmatinase, EC 3.5.3.11
   H2O + Agmatine -> Urea + Putrescine  (cytoplasm)
   Genes: fig|222.462.peg.1564

14. Putrescine Transaminase, EC 2.6.1.29, 2.6.1.82
   2-Oxoglutarate + Putrescine -> 4-Aminobutanal + L-Glutamate  (cytoplasm)
   Genes: fig|222.462.peg.7281

15. Aminobutyraldehyde dehydrogenase, EC 1.2.1.19, 1.2.1.3, 1.2.1.-
   4-Aminobutanal + NAD+ + H2O -> 2 H+ + 4-Aminobutanoate + NADH  (cytoplasm)
   Genes: fig|222.462.peg.7183

16. 4-aminobutyrate transaminase, EC 2.6.1.19
   2-Oxoglutarate + 4-Aminobutanoate -> L-Glutamate + Succinic semialdehyde  (cytoplasm)
   Genes: fig|222.462.peg.4159

17. Acetylornithine transaminase, EC 2.6.1.11
   2-Oxoglutarate + N2-Acetyl-L-ornithine <-> N-Acetyl-L-glutamate 5-semialdehyde + L-Glutamate  (cytoplasm)
   Genes: fig|222.462.peg.1814 or fig|222.462.peg.7281

18. N-acetyl-g-glutamyl-phosphate reductase, EC 1.2.1.38
   N-Acetyl-L-glutamate 5-semialdehyde + Phosphate + NADP+ <-> H+ + NADPH + N-Acetyl-L-glutamyl 5-phosphate  (cytoplasm)
   Genes: fig|222.462.peg.1081 or fig|222.462.peg.5675 or fig|222.462.peg.5675

19. Glutamate 5-kinase, EC 2.7.2.11
   ATP + L-Glutamate -> ADP + L-Glutamate 5-phosphate  (cytoplasm)
   Genes: fig|222.462.peg.2448

20. Glutamate-5-semialdehyde dehydrogenase, EC 1.2.1.41
   H+ + NADPH + L-Glutamate 5-phosphate -> Phosphate + NADP+ + L-Glutamate 5-semialdehyde  (cytoplasm)
   Genes: fig|222.462.peg.3750

21. L-glutamate 5-semialdehyde dehydratase (spontaneous)
   L-Glutamate 5-semialdehyde -> H+ + 1-Pyrroline-5-carboxylate + H2O  (cytoplasm)
   Genes: none (spontaneous)

22. 1-pyrroline-5-carboxylate dehydrogenase, EC 1.5.1.12, 1.2.1.88
   NAD+ + 1-Pyrroline-5-carboxylate + 2 H2O -> H+ + L-Glutamate + NADH  (cytoplasm)
   Genes: fig|222.462.peg.4737

23. N-acetylglutamate synthase, EC 2.3.1.1
   Acetyl-CoA + L-Glutamate -> H+ + N-Acetyl-L-glutamate + CoA  (cytoplasm)
   Genes: fig|222.462.peg.7251 or fig|222.462.peg.7251

24. Acetylglutamate kinase, EC 2.7.2.8
   ATP + N-Acetyl-L-glutamate -> ADP + N-Acetyl-L-glutamyl 5-phosphate  (cytoplasm)
   Genes: fig|222.462.peg.2352

25. Pyrroline-5-carboxylate reductase, EC 1.5.1.2
   2 H+ + 1-Pyrroline-5-carboxylate + NADPH -> NADP+ + L-Proline  (cytoplasm)
   Genes: fig|222.462.peg.6032

26. Proline dehydrogenase (q8)
   Ubiquinone-8 + L-Proline -> H+ + Ubiquinol-8 + 1-Pyrroline-5-carboxylate  (cytoplasm)
   Genes: fig|222.462.peg.4737

27. Succinate-semialdehyde dehydrogenase (NAD), EC 1.2.1.16, 1.2.1.24
   NAD+ + H2O + Succinic semialdehyde -> 2 H+ + Succinate + NADH  (cytoplasm)
   Genes: fig|222.462.peg.4157

28. Succinate-semialdehyde dehydrogenase (NADP), EC 1.2.1.79, 1.2.1.16
   NADP+ + H2O + Succinic semialdehyde -> 2 H+ + Succinate + NADPH  (cytoplasm)
   Genes: fig|222.462.peg.4157

29. Gamma-hydroxybutyrate dehydrogenase (NADH), EC 1.1.1.61
   H+ + NADH + Succinic semialdehyde <-> Gamma-hydroxybutyrate + NAD+  (cytoplasm)
   Genes: fig|222.462.peg.6346

30. Ornithine Decarboxylase, EC 4.1.1.17
   H+ + Ornithine -> Putrescine + CO2  (cytoplasm)
   Genes: fig|222.462.peg.2808

31. Succinylornithine transaminase, EC 2.6.1.81
   2-Oxoglutarate + N2-Succinyl-L-ornithine -> N2-Succinyl-L-glutamate 5-semialdehyde + L-Glutamate  (cytoplasm)
   Genes: fig|222.462.peg.1814

32. Succinylglutamic semialdehyde dehydrogenase, EC 1.2.1.71
   N2-Succinyl-L-glutamate 5-semialdehyde + NAD+ + H2O -> 2 H+ + N2-Succinyl-L-glutamate + NADH  (cytoplasm)
   Genes: fig|222.462.peg.1517

33. Carbamoyl-phosphate synthase (glutamine-hydrolysing), EC 6.3.5.5
   2 ATP + L-Glutamine + Bicarbonate + H2O -> 2 H+ + 2 ADP + Phosphate + L-Glutamate + Carbamoyl phosphate  (cytoplasm)
   Genes: fig|222.462.peg.3637 and fig|222.462.peg.3635

34. Arginine decarboxylase, EC 4.1.1.19
   H+ + L-Arginine -> Agmatine + CO2  (periplasm)
   Genes: fig|222.462.peg.2808

35. Aminopeptidase (pro-gly)
   L-Prolinylglycine + H2O -> Glycine + L-Proline  (cytoplasm)
   Genes: fig|222.462.peg.7391 or fig|222.462.peg.195

Subsystem: Arginine and proline metabolism